# Viral life cycle - HIV-1 - Micromonospora sp. B006
KEGG pathway micb03250
Organism: Micromonospora sp. B006 (Prokaryotes > Bacteria > Actinomycetota > Micromonospora)
Genes are placed on KEGG's reference pathway by orthology. The organism may not use every step.
Class: Genetic Information Processing > Information processing in viruses

## Genes
* MicB006_6179: peptidyl-prolyl cis-trans isomerase [K03767; EC 5.2.1.8]
